AGORA2 Enterococcus faecalis UAA1180: Squalene and cholesterol synthesis
Organism: Enterococcus faecalis UAA1180
5 reactions and 5 genes.

1. Hydroxymethylglutaryl CoA synthase, EC 2.3.3.10
   CoA + H+ + Hydroxymethylglutaryl-CoA <=> Acetoacetyl-CoA + Acetyl-CoA + H2O  (cytosol)
   Genes: UA1_RS08800

2. Mevalonate Kinase (ATP) Cytosol
   ATP + (R)-mevalonate => (R)-5-phosphonatomevalonate(3-) + ADP + H+  (cytosol)
   Genes: UA1_RS06205

3. Phosphomevalonate Kinase, Cytosol
   (R)-5-phosphonatomevalonate(3-) + ATP => (R)-5-Diphosphomevalonate + ADP  (cytosol)
   Genes: UA1_RS06195

4. Diphosphomevalonate Decarboxylase, Cytosol
   (R)-5-Diphosphomevalonate + ATP => ADP + CO2 + Isopentenyl diphosphate + phosphate  (cytosol)
   Genes: UA1_RS06200

5. Isopentenyl-Diphosphate D-Isomerase, EC 5.3.3.2
   Isopentenyl diphosphate <=> Dimethylallyl diphosphate  (cytosol)
   Genes: UA1_RS06190

Genes: UA1_RS06200, UA1_RS08800, UA1_RS06190, UA1_RS06205, UA1_RS06195